The Consensus Genome-Scale Metabolic Model of Yeast (hongzhonglu/digital_cell_course): Glycerophospholipid metabolism
Organism: Saccharomyces cerevisiae S288C
123 reactions and 20 genes.

- ATP + ethanolamine -> ADP + H+ + O-phosphoethanolamine in the cytoplasm. ethanolamine kinase (EC 2.7.1.32, 2.7.1.82), encoded by EKI1 [YDR147W] or CKI1 [YLR133W]. PMID 9506987.
- dihydroxyacetone phosphate + H+ + NADH -> glycerol 3-phosphate + NAD in the cytoplasm. glycerol-3-phosphate dehydrogenase (NAD) (EC 1.1.1.8), encoded by GPD1 [YDL022W] or GPD2 [YOL059W]. PMID 8196651.
- dihydroxyacetone phosphate + H+ + NADH -> glycerol 3-phosphate + NAD in the mitochondrion. glycerol-3-phosphate dehydrogenase (NAD) (EC 1.1.1.8), encoded by GPD2 [YOL059W].
- H+ + phosphatidate (1-16:0, 2-16:1) + CTP <-> diphosphate + CDP-diacylglycerol (1-16:0, 2-16:1) in the endoplasmic reticulum membrane. CDP-diacylglycerol synthase (1-16:0, 2-16:1), ER membrane (EC 2.7.7.41), encoded by CDS1 [YBR029C]. PMID 22345606.
- CDP-diacylglycerol (1-16:0, 2-16:1) + L-serine -> 2 H+ + CMP + phosphatidyl-L-serine (1-16:0, 2-16:1) in the endoplasmic reticulum membrane. PS synthase (1-16:0, 2-16:1), ER membrane (EC 2.7.8.8), encoded by CHO1 [YER026C]. PMID 22345606. model.S(1281,1138) curated (PR #222)
- H+ + phosphatidate (1-16:1, 2-16:1) + CTP <-> diphosphate + CDP-diacylglycerol (1-16:1, 2-16:1) in the endoplasmic reticulum membrane. CDP-diacylglycerol synthase (1-16:1, 2-16:1), ER membrane (EC 2.7.7.41), encoded by CDS1 [YBR029C]. PMID 22345606.
- CDP-diacylglycerol (1-16:1, 2-16:1) + L-serine -> 2 H+ + CMP + phosphatidyl-L-serine (1-16:1, 2-16:1) in the endoplasmic reticulum membrane. PS synthase (1-16:1, 2-16:1), ER membrane (EC 2.7.8.8), encoded by CHO1 [YER026C]. PMID 22345606. model.S(1281,1139) curated (PR #222)
- H+ + phosphatidate (1-18:0, 2-16:1) + CTP <-> diphosphate + CDP-diacylglycerol (1-18:0, 2-16:1) in the endoplasmic reticulum membrane. CDP-diacylglycerol synthase (1-18:0, 2-16:1), ER membrane (EC 2.7.7.41), encoded by CDS1 [YBR029C]. PMID 22345606.
- CDP-diacylglycerol (1-18:0, 2-16:1) + L-serine -> 2 H+ + CMP + phosphatidyl-L-serine (1-18:0, 2-16:1) in the endoplasmic reticulum membrane. PS synthase (1-18:0, 2-16:1), ER membrane (EC 2.7.8.8), encoded by CHO1 [YER026C]. PMID 22345606. model.S(1281,1140) curated (PR #222)
- H+ + phosphatidate (1-16:0, 2-18:1) + CTP <-> diphosphate + CDP-diacylglycerol (1-16:0, 2-18:1) in the endoplasmic reticulum membrane. CDP-diacylglycerol synthase (1-16:0, 2-18:1), ER membrane (EC 2.7.7.41), encoded by CDS1 [YBR029C]. PMID 22345606.
- CDP-diacylglycerol (1-16:0, 2-18:1) + L-serine -> 2 H+ + CMP + phosphatidyl-L-serine (1-16:0, 2-18:1) in the endoplasmic reticulum membrane. PS synthase (1-16:0, 2-18:1), ER membrane (EC 2.7.8.8), encoded by CHO1 [YER026C]. PMID 22345606. model.S(1281,1142) curated (PR #222)
- H+ + phosphatidate (1-18:0, 2-18:1) + CTP <-> diphosphate + CDP-diacylglycerol (1-18:0, 2-18:1) in the endoplasmic reticulum membrane. CDP-diacylglycerol synthase (1-18:0, 2-18:1), ER membrane (EC 2.7.7.41), encoded by CDS1 [YBR029C]. PMID 22345606.
- CDP-diacylglycerol (1-18:0, 2-18:1) + L-serine -> 2 H+ + CMP + phosphatidyl-L-serine (1-18:0, 2-18:1) in the endoplasmic reticulum membrane. PS synthase (1-18:0, 2-18:1), ER membrane (EC 2.7.8.8), encoded by CHO1 [YER026C]. PMID 22345606. model.S(1281,1144) curated (PR #222)
- stearoyl-CoA + sn-2-acyl-1-lysophosphatidylinositol (16:1) <-> CoA + 1-phosphatidyl-1D-myo-inositol (1-18:0, 2-16:1) in the endoplasmic reticulum membrane. lysoPI acyltransferase (1-18:0, 2-16:1), ER membrane (EC 2.3.-.-), encoded by CST26 [YBR042C]. PMID 22345606.
- stearoyl-CoA + sn-2-acyl-1-lysophosphatidylinositol (18:1) <-> CoA + 1-phosphatidyl-1D-myo-inositol (1-18:0, 2-18:1) in the endoplasmic reticulum membrane. lysoPI acyltransferase (1-18:0, 2-18:1), ER membrane (EC 2.3.-.-), encoded by CST26 [YBR042C]. PMID 22345606.
- phosphatidyl-L-serine (1-16:0, 2-16:1) -> CO2 + phosphatidylethanolamine (1-16:0, 2-16:1) in the mitochondrial membrane. PS decarboxylase (1-16:0, 2-16:1), mitochondrial membrane (EC 4.1.1.65), encoded by PSD1 [YNL169C]. PMID 22345606. model.S(1588,1156) curated (PR #222)
- phosphatidyl-L-serine (1-16:1, 2-16:1) -> CO2 + phosphatidylethanolamine (1-16:1, 2-16:1) in the mitochondrial membrane. PS decarboxylase (1-16:1, 2-16:1), mitochondrial membrane (EC 4.1.1.65), encoded by PSD1 [YNL169C]. PMID 22345606. model.S(1588,1157) curated (PR #222)
- phosphatidyl-L-serine (1-18:0, 2-16:1) -> CO2 + phosphatidylethanolamine (1-18:0, 2-16:1) in the mitochondrial membrane. PS decarboxylase (1-18:0, 2-16:1), mitochondrial membrane (EC 4.1.1.65), encoded by PSD1 [YNL169C]. PMID 22345606. model.S(1588,1158) curated (PR #222)
- phosphatidyl-L-serine (1-16:0, 2-18:1) -> CO2 + phosphatidylethanolamine (1-16:0, 2-18:1) in the mitochondrial membrane. PS decarboxylase (1-16:0, 2-18:1), mitochondrial membrane (EC 4.1.1.65), encoded by PSD1 [YNL169C]. PMID 22345606. model.S(1588,1160) curated (PR #222)
- phosphatidyl-L-serine (1-18:0, 2-18:1) -> CO2 + phosphatidylethanolamine (1-18:0, 2-18:1) in the mitochondrial membrane. PS decarboxylase (1-18:0, 2-18:1), mitochondrial membrane (EC 4.1.1.65), encoded by PSD1 [YNL169C]. PMID 22345606. model.S(1588,1162) curated (PR #222)
- diglyceride (1-16:0, 2-16:1) + CDP-ethanolamine -> H+ + CMP + phosphatidylethanolamine (1-16:0, 2-16:1) in the endoplasmic reticulum membrane. ethanolaminephosphotransferase (1-16:0, 2-16:1), ER membrane (EC 2.7.8.1, 2.7.8.2), encoded by EPT1 [YHR123W]. PMID 22345606.
- phosphatidylethanolamine (1-16:0, 2-16:1) + S-adenosyl-L-methionine -> H+ + S-adenosyl-L-homocysteine + phosphatidyl-N-methylethanolamine (1-16:0, 2-16:1) in the endoplasmic reticulum membrane. PE methyltransferase (1-16:0, 2-16:1), ER membrane (EC 2.1.1.17, 2.1.1.71), encoded by CHO2 [YGR157W] or OPI3 [YJR073C]. PMID 22345606.
- S-adenosyl-L-methionine + phosphatidyl-N-methylethanolamine (1-16:0, 2-16:1) -> H+ + S-adenosyl-L-homocysteine + phosphatidyl-N,N-dimethylethanolamine (1-16:0, 2-16:1) in the endoplasmic reticulum membrane. phosphatidyl-N-methylethanolamine methyltransferase (1-16:0, 2-16:1), ER membrane (EC 2.1.1.17, 2.1.1.71), encoded by OPI3 [YJR073C]. PMID 22345606.
- S-adenosyl-L-methionine + phosphatidyl-N,N-dimethylethanolamine (1-16:0, 2-16:1) -> H+ + S-adenosyl-L-homocysteine + phosphatidylcholine (1-16:0, 2-16:1) in the endoplasmic reticulum membrane. phosphatidyl-N,N-dimethylethanolamine methyltransferase (1-16:0, 2-16:1), ER membrane (EC 2.1.1.17, 2.1.1.71), encoded by OPI3 [YJR073C]. PMID 22345606.
- diglyceride (1-16:1, 2-16:1) + CDP-ethanolamine -> H+ + CMP + phosphatidylethanolamine (1-16:1, 2-16:1) in the endoplasmic reticulum membrane. ethanolaminephosphotransferase (1-16:1, 2-16:1), ER membrane (EC 2.7.8.1, 2.7.8.2), encoded by EPT1 [YHR123W]. PMID 22345606.
- S-adenosyl-L-methionine + phosphatidylethanolamine (1-16:1, 2-16:1) -> H+ + S-adenosyl-L-homocysteine + phosphatidyl-N-methylethanolamine (1-16:1, 2-16:1) in the endoplasmic reticulum membrane. PE methyltransferase (1-16:1, 2-16:1), ER membrane (EC 2.1.1.17, 2.1.1.71), encoded by CHO2 [YGR157W] or OPI3 [YJR073C]. PMID 22345606.
- S-adenosyl-L-methionine + phosphatidyl-N-methylethanolamine (1-16:1, 2-16:1) -> H+ + S-adenosyl-L-homocysteine + phosphatidyl-N,N-dimethylethanolamine (1-16:1, 2-16:1) in the endoplasmic reticulum membrane. phosphatidyl-N-methylethanolamine methyltransferase (1-16:1, 2-16:1), ER membrane (EC 2.1.1.17, 2.1.1.71), encoded by OPI3 [YJR073C]. PMID 22345606.
- S-adenosyl-L-methionine + phosphatidyl-N,N-dimethylethanolamine (1-16:1, 2-16:1) -> H+ + S-adenosyl-L-homocysteine + phosphatidylcholine (1-16:1, 2-16:1) in the endoplasmic reticulum membrane. phosphatidyl-N,N-dimethylethanolamine methyltransferase (1-16:1, 2-16:1), ER membrane (EC 2.1.1.17, 2.1.1.71), encoded by OPI3 [YJR073C]. PMID 22345606.
- diglyceride (1-18:0, 2-16:1) + CDP-ethanolamine -> H+ + CMP + phosphatidylethanolamine (1-18:0, 2-16:1) in the endoplasmic reticulum membrane. ethanolaminephosphotransferase (1-18:0, 2-16:1), ER membrane (EC 2.7.8.1, 2.7.8.2), encoded by EPT1 [YHR123W]. PMID 22345606.
- S-adenosyl-L-methionine + phosphatidylethanolamine (1-18:0, 2-16:1) -> H+ + S-adenosyl-L-homocysteine + phosphatidyl-N-methylethanolamine (1-18:0, 2-16:1) in the endoplasmic reticulum membrane. PE methyltransferase (1-18:0, 2-16:1), ER membrane (EC 2.1.1.17, 2.1.1.71), encoded by CHO2 [YGR157W] or OPI3 [YJR073C]. PMID 22345606.
- diglyceride (1-18:1, 2-16:1) + CDP-ethanolamine -> H+ + CMP + phosphatidylethanolamine (1-18:1, 2-16:1) in the endoplasmic reticulum membrane. ethanolaminephosphotransferase (1-18:1, 2-16:1), ER membrane (EC 2.7.8.1, 2.7.8.2), encoded by EPT1 [YHR123W]. PMID 22345606.
- S-adenosyl-L-methionine + phosphatidylethanolamine (1-18:1, 2-16:1) -> H+ + S-adenosyl-L-homocysteine + phosphatidyl-N-methylethanolamine (1-18:1, 2-16:1) in the endoplasmic reticulum membrane. PE methyltransferase (1-18:1, 2-16:1), ER membrane (EC 2.1.1.17, 2.1.1.71), encoded by CHO2 [YGR157W] or OPI3 [YJR073C]. PMID 22345606.
- S-adenosyl-L-methionine + phosphatidyl-N-methylethanolamine (1-18:1, 2-16:1) -> H+ + S-adenosyl-L-homocysteine + phosphatidyl-N,N-dimethylethanolamine (1-18:1, 2-16:1) in the endoplasmic reticulum membrane. phosphatidyl-N-methylethanolamine methyltransferase (1-18:1, 2-16:1), ER membrane (EC 2.1.1.17, 2.1.1.71), encoded by OPI3 [YJR073C]. PMID 22345606.
- S-adenosyl-L-methionine + phosphatidyl-N,N-dimethylethanolamine (1-18:1, 2-16:1) -> H+ + S-adenosyl-L-homocysteine + phosphatidylcholine (1-18:1, 2-16:1) in the endoplasmic reticulum membrane. phosphatidyl-N,N-dimethylethanolamine methyltransferase (1-18:1, 2-16:1), ER membrane (EC 2.1.1.17, 2.1.1.71), encoded by OPI3 [YJR073C]. PMID 22345606.
- diglyceride (1-16:0, 2-18:1) + CDP-ethanolamine -> H+ + CMP + phosphatidylethanolamine (1-16:0, 2-18:1) in the endoplasmic reticulum membrane. ethanolaminephosphotransferase (1-16:0, 2-18:1), ER membrane (EC 2.7.8.1, 2.7.8.2), encoded by EPT1 [YHR123W]. PMID 22345606.
- S-adenosyl-L-methionine + phosphatidylethanolamine (1-16:0, 2-18:1) -> H+ + S-adenosyl-L-homocysteine + phosphatidyl-N-methylethanolamine (1-16:0, 2-18:1) in the endoplasmic reticulum membrane. PE methyltransferase (1-16:0, 2-18:1), ER membrane (EC 2.1.1.17, 2.1.1.71), encoded by CHO2 [YGR157W] or OPI3 [YJR073C]. PMID 22345606.
- S-adenosyl-L-methionine + phosphatidyl-N-methylethanolamine (1-16:0, 2-18:1) -> H+ + S-adenosyl-L-homocysteine + phosphatidyl-N,N-dimethylethanolamine (1-16:0, 2-18:1) in the endoplasmic reticulum membrane. phosphatidyl-N-methylethanolamine methyltransferase (1-16:0, 2-18:1), ER membrane (EC 2.1.1.17, 2.1.1.71), encoded by OPI3 [YJR073C]. PMID 22345606.
- S-adenosyl-L-methionine + phosphatidyl-N,N-dimethylethanolamine (1-16:0, 2-18:1) -> H+ + S-adenosyl-L-homocysteine + phosphatidylcholine (1-16:0, 2-18:1) in the endoplasmic reticulum membrane. phosphatidyl-N,N-dimethylethanolamine methyltransferase (1-16:0, 2-18:1), ER membrane (EC 2.1.1.17, 2.1.1.71), encoded by OPI3 [YJR073C]. PMID 22345606.
- diglyceride (1-16:1, 2-18:1) + CDP-ethanolamine -> H+ + CMP + phosphatidylethanolamine (1-16:1, 2-18:1) in the endoplasmic reticulum membrane. ethanolaminephosphotransferase (1-16:1, 2-18:1), ER membrane (EC 2.7.8.1, 2.7.8.2), encoded by EPT1 [YHR123W]. PMID 22345606.
- S-adenosyl-L-methionine + phosphatidylethanolamine (1-16:1, 2-18:1) -> H+ + S-adenosyl-L-homocysteine + phosphatidyl-N-methylethanolamine (1-16:1, 2-18:1) in the endoplasmic reticulum membrane. PE methyltransferase (1-16:1, 2-18:1), ER membrane (EC 2.1.1.17, 2.1.1.71), encoded by CHO2 [YGR157W] or OPI3 [YJR073C]. PMID 22345606.
- S-adenosyl-L-methionine + phosphatidyl-N-methylethanolamine (1-16:1, 2-18:1) -> H+ + S-adenosyl-L-homocysteine + phosphatidyl-N,N-dimethylethanolamine (1-16:1, 2-18:1) in the endoplasmic reticulum membrane. phosphatidyl-N-methylethanolamine methyltransferase (1-16:1, 2-18:1), ER membrane (EC 2.1.1.17, 2.1.1.71), encoded by OPI3 [YJR073C]. PMID 22345606.
- S-adenosyl-L-methionine + phosphatidyl-N,N-dimethylethanolamine (1-16:1, 2-18:1) -> H+ + S-adenosyl-L-homocysteine + phosphatidylcholine (1-16:1, 2-18:1) in the endoplasmic reticulum membrane. phosphatidyl-N,N-dimethylethanolamine methyltransferase (1-16:1, 2-18:1), ER membrane (EC 2.1.1.17, 2.1.1.71), encoded by OPI3 [YJR073C]. PMID 22345606.
- diglyceride (1-18:0, 2-18:1) + CDP-ethanolamine -> H+ + CMP + phosphatidylethanolamine (1-18:0, 2-18:1) in the endoplasmic reticulum membrane. ethanolaminephosphotransferase (1-18:0, 2-18:1), ER membrane (EC 2.7.8.1, 2.7.8.2), encoded by EPT1 [YHR123W]. PMID 22345606.
- S-adenosyl-L-methionine + phosphatidylethanolamine (1-18:0, 2-18:1) -> H+ + S-adenosyl-L-homocysteine + phosphatidyl-N-methylethanolamine (1-18:0, 2-18:1) in the endoplasmic reticulum membrane. PE methyltransferase (1-18:0, 2-18:1), ER membrane (EC 2.1.1.17, 2.1.1.71), encoded by CHO2 [YGR157W] or OPI3 [YJR073C]. PMID 22345606.
- S-adenosyl-L-methionine + phosphatidyl-N-methylethanolamine (1-18:0, 2-18:1) -> H+ + S-adenosyl-L-homocysteine + phosphatidyl-N,N-dimethylethanolamine (1-18:0, 2-18:1) in the endoplasmic reticulum membrane. phosphatidyl-N-methylethanolamine methyltransferase (1-18:0, 2-18:1), ER membrane (EC 2.1.1.17, 2.1.1.71), encoded by OPI3 [YJR073C]. PMID 22345606.
- S-adenosyl-L-methionine + phosphatidyl-N,N-dimethylethanolamine (1-18:0, 2-18:1) -> H+ + S-adenosyl-L-homocysteine + phosphatidylcholine (1-18:0, 2-18:1) in the endoplasmic reticulum membrane. phosphatidyl-N,N-dimethylethanolamine methyltransferase (1-18:0, 2-18:1), ER membrane (EC 2.1.1.17, 2.1.1.71), encoded by OPI3 [YJR073C]. PMID 22345606.
- diglyceride (1-18:1, 2-18:1) + CDP-ethanolamine -> H+ + CMP + phosphatidylethanolamine (1-18:1, 2-18:1) in the endoplasmic reticulum membrane. ethanolaminephosphotransferase (1-18:1, 2-18:1), ER membrane (EC 2.7.8.1, 2.7.8.2), encoded by EPT1 [YHR123W]. PMID 22345606.
- S-adenosyl-L-methionine + phosphatidylethanolamine (1-18:1, 2-18:1) -> H+ + S-adenosyl-L-homocysteine + phosphatidyl-N-methylethanolamine (1-18:1, 2-18:1) in the endoplasmic reticulum membrane. PE methyltransferase (1-18:1, 2-18:1), ER membrane (EC 2.1.1.17, 2.1.1.71), encoded by CHO2 [YGR157W] or OPI3 [YJR073C]. PMID 22345606.
- diglyceride (1-16:0, 2-16:1) + CDP-choline -> H+ + CMP + phosphatidylcholine (1-16:0, 2-16:1) in the endoplasmic reticulum membrane. cholinephosphotransferase (1-16:0, 2-16:1), ER membrane (EC 2.7.8.1, 2.7.8.2), encoded by EPT1 [YHR123W] or CPT1 [YNL130C]. PMID 22345606.
- diglyceride (1-16:1, 2-16:1) + CDP-choline -> H+ + CMP + phosphatidylcholine (1-16:1, 2-16:1) in the endoplasmic reticulum membrane. cholinephosphotransferase (1-16:1, 2-16:1), ER membrane (EC 2.7.8.1, 2.7.8.2), encoded by EPT1 [YHR123W] or CPT1 [YNL130C]. PMID 22345606.
- diglyceride (1-18:0, 2-16:1) + CDP-choline -> H+ + CMP + phosphatidylcholine (1-18:0, 2-16:1) in the endoplasmic reticulum membrane. cholinephosphotransferase (1-18:0, 2-16:1), ER membrane (EC 2.7.8.1, 2.7.8.2), encoded by EPT1 [YHR123W] or CPT1 [YNL130C]. PMID 22345606.
- diglyceride (1-18:1, 2-16:1) + CDP-choline -> H+ + CMP + phosphatidylcholine (1-18:1, 2-16:1) in the endoplasmic reticulum membrane. cholinephosphotransferase (1-18:1, 2-16:1), ER membrane (EC 2.7.8.1, 2.7.8.2), encoded by EPT1 [YHR123W] or CPT1 [YNL130C]. PMID 22345606.
- diglyceride (1-16:0, 2-18:1) + CDP-choline -> H+ + CMP + phosphatidylcholine (1-16:0, 2-18:1) in the endoplasmic reticulum membrane. cholinephosphotransferase (1-16:0, 2-18:1), ER membrane (EC 2.7.8.1, 2.7.8.2), encoded by EPT1 [YHR123W] or CPT1 [YNL130C]. PMID 22345606.
- diglyceride (1-16:1, 2-18:1) + CDP-choline -> H+ + CMP + phosphatidylcholine (1-16:1, 2-18:1) in the endoplasmic reticulum membrane. cholinephosphotransferase (1-16:1, 2-18:1), ER membrane (EC 2.7.8.1, 2.7.8.2), encoded by EPT1 [YHR123W] or CPT1 [YNL130C]. PMID 22345606.
- diglyceride (1-18:0, 2-18:1) + CDP-choline -> H+ + CMP + phosphatidylcholine (1-18:0, 2-18:1) in the endoplasmic reticulum membrane. cholinephosphotransferase (1-18:0, 2-18:1), ER membrane (EC 2.7.8.1, 2.7.8.2), encoded by EPT1 [YHR123W] or CPT1 [YNL130C]. PMID 22345606.
- diglyceride (1-18:1, 2-18:1) + CDP-choline -> H+ + CMP + phosphatidylcholine (1-18:1, 2-18:1) in the endoplasmic reticulum membrane. cholinephosphotransferase (1-18:1, 2-18:1), ER membrane (EC 2.7.8.1, 2.7.8.2), encoded by EPT1 [YHR123W] or CPT1 [YNL130C]. PMID 22345606.
- CDP-diacylglycerol (1-16:0, 2-16:1) + phosphatidylglycerol (1-16:0, 2-16:1) -> 2 H+ + CMP + cardiolipin (1-16:0, 2-16:1, 3-16:0, 4-16:1) in the mitochondrial membrane. CL synthase (1-16:0, 2-16:1, 3-16:0, 4-16:1), mitochondrial membrane (EC 2.7.8.41), encoded by CRD1 [YDL142C]. PMID 22345606. model.S(1588,1240) curated (PR #222)
- CDP-diacylglycerol (1-16:0, 2-16:1) + phosphatidylglycerol (1-16:1, 2-16:1) -> 2 H+ + CMP + cardiolipin (1-16:0, 2-16:1, 3-16:1, 4-16:1) in the mitochondrial membrane. CL synthase (1-16:0, 2-16:1, 3-16:1, 4-16:1), mitochondrial membrane (EC 2.7.8.41), encoded by CRD1 [YDL142C]. PMID 22345606. model.S(1588,1241) curated (PR #222)
- CDP-diacylglycerol (1-16:0, 2-16:1) + phosphatidylglycerol (1-18:0, 2-16:1) -> 2 H+ + CMP + cardiolipin (1-16:0, 2-16:1, 3-18:0, 4-16:1) in the mitochondrial membrane. CL synthase (1-16:0, 2-16:1, 3-18:0, 4-16:1), mitochondrial membrane (EC 2.7.8.41), encoded by CRD1 [YDL142C]. PMID 22345606. model.S(1588,1242) curated (PR #222)
- CDP-diacylglycerol (1-16:0, 2-16:1) + phosphatidylglycerol (1-18:1, 2-16:1) -> 2 H+ + CMP + cardiolipin (1-16:0, 2-16:1, 3-18:1, 4-16:1) in the mitochondrial membrane. CL synthase (1-16:0, 2-16:1, 3-18:1, 4-16:1), mitochondrial membrane (EC 2.7.8.41), encoded by CRD1 [YDL142C]. PMID 22345606. model.S(1588,1243) curated (PR #222)
- CDP-diacylglycerol (1-16:0, 2-16:1) + phosphatidylglycerol (1-16:0, 2-18:1) -> 2 H+ + CMP + cardiolipin (1-16:0, 2-16:1, 3-16:0, 4-18:1) in the mitochondrial membrane. CL synthase (1-16:0, 2-16:1, 3-16:0, 4-18:1), mitochondrial membrane (EC 2.7.8.41), encoded by CRD1 [YDL142C]. PMID 22345606. model.S(1588,1244) curated (PR #222)
- H2O + cardiolipin (1-16:0, 2-16:1, 3-16:0, 4-18:1) -> H+ + palmitate + monolysocardiolipin (1-16:0, 2-16:1, 4-18:1) in the mitochondrial membrane. CL (1-16:0, 2-16:1, 3-16:0, 4-18:1) phospholipase (3-position), mitochondrial membrane (EC 3.5.1.-), encoded by CLD1 [YGR110W]. PMID 22345606.
- monolysocardiolipin (1-16:0, 2-16:1, 4-18:1) + phosphatidylcholine (1-16:1, 2-16:1) <-> cardiolipin (1-16:0, 2-16:1, 3-16:1, 4-18:1) + 1-acylglycerophosphocholine (16:1) in the mitochondrial membrane. MLCL (1-16:0, 2-16:1, 4-18:1):PC (1-16:1, 2-16:1) acyltransferase, mitochondrial membrane (EC 2.3.1.23), encoded by TAZ1 [YPR140W]. PMID 22345606.
- H2O + cardiolipin (1-16:0, 2-16:1, 3-16:1, 4-18:1) -> H+ + palmitate + monolysocardiolipin (2-16:1, 3-16:1, 4-18:1) in the mitochondrial membrane. CL (1-16:0, 2-16:1, 3-16:1, 4-18:1) phospholipase (1-position), mitochondrial membrane (EC 3.5.1.-), encoded by CLD1 [YGR110W]. PMID 22345606.
- monolysocardiolipin (2-16:1, 3-16:1, 4-18:1) + phosphatidylcholine (1-16:1, 2-16:1) <-> cardiolipin (1-16:1, 2-16:1, 3-16:1, 4-18:1) + 1-acylglycerophosphocholine (16:1) in the mitochondrial membrane. MLCL (2-16:1, 3-16:1, 4-18:1):PC (1-16:1, 2-16:1) acyltransferase, mitochondrial membrane (EC 2.3.1.23), encoded by TAZ1 [YPR140W]. PMID 22345606.
- monolysocardiolipin (1-16:1, 2-16:1, 4-16:1) + phosphatidylcholine (1-16:1, 2-16:1) <-> cardiolipin (1-16:1, 2-16:1, 3-16:1, 4-16:1) + 1-acylglycerophosphocholine (16:1) in the mitochondrial membrane. MLCL (1-16:1, 2-16:1, 4-16:1):PC (1-16:1, 2-16:1) acyltransferase, mitochondrial membrane (EC 2.3.1.23), encoded by TAZ1 [YPR140W]. PMID 22345606.
- monolysocardiolipin (2-16:1, 3-16:1, 4-16:1) + phosphatidylcholine (1-18:1, 2-16:1) <-> cardiolipin (1-16:1, 2-16:1, 3-16:1, 4-16:1) + 1-acylglycerophosphocholine (18:1) in the mitochondrial membrane. MLCL (2-16:1, 3-16:1, 4-16:1):PC (1-18:1, 2-16:1) acyltransferase, mitochondrial membrane (EC 2.3.1.23), encoded by TAZ1 [YPR140W]. PMID 22345606.
- monolysocardiolipin (2-16:1, 3-18:0, 4-16:1) + phosphatidylcholine (1-18:1, 2-18:1) <-> cardiolipin (1-18:1, 2-16:1, 3-18:0, 4-16:1) + 1-acylglycerophosphocholine (18:1) in the mitochondrial membrane. MLCL (2-16:1, 3-18:0, 4-16:1):PC (1-18:1, 2-18:1) acyltransferase, mitochondrial membrane (EC 2.3.1.23), encoded by TAZ1 [YPR140W]. PMID 22345606.
- 1-acylglycerophosphocholine (18:1) + palmitoleoyl-CoA(4-) -> phosphatidylcholine (1-18:1, 2-16:1) + CoA in the mitochondrial membrane. lysoPC acyltransferase (1-18:1, 2-16:1), mitochondrial membrane, no gene assigned.
- 1-acylglycerophosphocholine (18:1) + oleoyl-CoA -> phosphatidylcholine (1-18:1, 2-18:1) + CoA in the mitochondrial membrane. lysoPC acyltransferase (1-18:1, 2-18:1), mitochondrial membrane, no gene assigned.
- monolysocardiolipin (1-16:0, 2-18:1, 4-16:1) + phosphatidylcholine (1-16:1, 2-16:1) <-> cardiolipin (1-16:0, 2-18:1, 3-16:1, 4-16:1) + 1-acylglycerophosphocholine (16:1) in the mitochondrial membrane. MLCL (1-16:0, 2-18:1, 4-16:1):PC (1-16:1, 2-16:1) acyltransferase, mitochondrial membrane (EC 2.3.1.23), encoded by TAZ1 [YPR140W]. PMID 22345606.
- 1-acylglycerophosphocholine (16:1) + palmitoleoyl-CoA(4-) -> phosphatidylcholine (1-16:1, 2-16:1) + CoA in the mitochondrial membrane. lysoPC acyltransferase (1-16:1, 2-16:1), mitochondrial membrane, no gene assigned.
- 1-acylglycerophosphocholine (16:1) + oleoyl-CoA -> phosphatidylcholine (1-16:1, 2-18:1) + CoA in the mitochondrial membrane. lysoPC acyltransferase (1-16:1, 2-18:1), mitochondrial membrane, no gene assigned.
- monolysocardiolipin (2-16:1, 3-16:1, 4-18:1) + phosphatidylcholine (1-16:0, 2-18:1) <-> cardiolipin (1-18:1, 2-16:1, 3-16:1, 4-18:1) + 1-acylglycerophosphocholine (16:0) in the mitochondrial membrane. MLCL (2-16:1, 3-16:1, 4-18:1):PC (1-16:0, 2-18:1) acyltransferase, mitochondrial membrane (EC 2.3.1.23), encoded by TAZ1 [YPR140W]. PMID 22345606.
- 1-acylglycerophosphocholine (16:0) + palmitoleoyl-CoA(4-) -> phosphatidylcholine (1-16:0, 2-16:1) + CoA in the mitochondrial membrane. lysoPC acyltransferase (1-16:0, 2-16:1), mitochondrial membrane, no gene assigned.
- 1-acylglycerophosphocholine (16:0) + oleoyl-CoA -> phosphatidylcholine (1-16:0, 2-18:1) + CoA in the mitochondrial membrane. lysoPC acyltransferase (1-16:0, 2-18:1), mitochondrial membrane, no gene assigned.
- CDP-diacylglycerol (1-16:0, 2-16:1) + phosphatidylglycerol (1-16:1, 2-18:1) -> 2 H+ + CMP + cardiolipin (1-16:0, 2-16:1, 3-16:1, 4-18:1) in the mitochondrial membrane. CL synthase (1-16:0, 2-16:1, 3-16:1, 4-18:1), mitochondrial membrane (EC 2.7.8.41), encoded by CRD1 [YDL142C]. PMID 22345606. model.S(1588,1245) curated (PR #222)
- CDP-diacylglycerol (1-16:1, 2-16:1) + phosphatidylglycerol (1-16:0, 2-16:1) -> 2 H+ + CMP + cardiolipin (1-16:1, 2-16:1, 3-16:0, 4-16:1) in the mitochondrial membrane. CL synthase (1-16:1, 2-16:1, 3-16:0, 4-16:1), mitochondrial membrane (EC 2.7.8.41), encoded by CRD1 [YDL142C]. PMID 22345606. model.S(1588,1246) curated (PR #222)
- H2O + cardiolipin (1-16:1, 2-16:1, 3-16:0, 4-16:1) -> H+ + palmitate + monolysocardiolipin (1-16:1, 2-16:1, 4-16:1) in the mitochondrial membrane. CL (1-16:1, 2-16:1, 3-16:0, 4-16:1) phospholipase (3-position), mitochondrial membrane (EC 3.5.1.-), encoded by CLD1 [YGR110W]. PMID 22345606.
- CDP-diacylglycerol (1-16:1, 2-16:1) + phosphatidylglycerol (1-16:1, 2-16:1) -> 2 H+ + CMP + cardiolipin (1-16:1, 2-16:1, 3-16:1, 4-16:1) in the mitochondrial membrane. CL synthase (1-16:1, 2-16:1, 3-16:1, 4-16:1), mitochondrial membrane (EC 2.7.8.41), encoded by CRD1 [YDL142C]. PMID 22345606. model.S(1588,1247) curated (PR #222)
- CDP-diacylglycerol (1-16:1, 2-16:1) + phosphatidylglycerol (1-18:0, 2-16:1) -> 2 H+ + CMP + cardiolipin (1-16:1, 2-16:1, 3-18:0, 4-16:1) in the mitochondrial membrane. CL synthase (1-16:1, 2-16:1, 3-18:0, 4-16:1), mitochondrial membrane (EC 2.7.8.41), encoded by CRD1 [YDL142C]. PMID 22345606. model.S(1588,1248) curated (PR #222)
- CDP-diacylglycerol (1-16:1, 2-16:1) + phosphatidylglycerol (1-18:1, 2-16:1) -> 2 H+ + CMP + cardiolipin (1-16:1, 2-16:1, 3-18:1, 4-16:1) in the mitochondrial membrane. CL synthase (1-16:1, 2-16:1, 3-18:1, 4-16:1), mitochondrial membrane (EC 2.7.8.41), encoded by CRD1 [YDL142C]. PMID 22345606. model.S(1588,1249) curated (PR #222)
- CDP-diacylglycerol (1-16:1, 2-16:1) + phosphatidylglycerol (1-16:0, 2-18:1) -> 2 H+ + CMP + cardiolipin (1-16:1, 2-16:1, 3-16:0, 4-18:1) in the mitochondrial membrane. CL synthase (1-16:1, 2-16:1, 3-16:0, 4-18:1), mitochondrial membrane (EC 2.7.8.41), encoded by CRD1 [YDL142C]. PMID 22345606. model.S(1588,1250) curated (PR #222)
- CDP-diacylglycerol (1-16:1, 2-16:1) + phosphatidylglycerol (1-16:1, 2-18:1) -> 2 H+ + CMP + cardiolipin (1-16:1, 2-16:1, 3-16:1, 4-18:1) in the mitochondrial membrane. CL synthase (1-16:1, 2-16:1, 3-16:1, 4-18:1), mitochondrial membrane (EC 2.7.8.41), encoded by CRD1 [YDL142C]. PMID 22345606. model.S(1588,1251) curated (PR #222)
- CDP-diacylglycerol (1-18:0, 2-16:1) + phosphatidylglycerol (1-16:0, 2-16:1) -> 2 H+ + CMP + cardiolipin (1-18:0, 2-16:1, 3-16:0, 4-16:1) in the mitochondrial membrane. CL synthase (1-18:0, 2-16:1, 3-16:0, 4-16:1), mitochondrial membrane (EC 2.7.8.41), encoded by CRD1 [YDL142C]. PMID 22345606. model.S(1588,1252) curated (PR #222)
- CDP-diacylglycerol (1-18:0, 2-16:1) + phosphatidylglycerol (1-16:1, 2-16:1) -> 2 H+ + CMP + cardiolipin (1-18:0, 2-16:1, 3-16:1, 4-16:1) in the mitochondrial membrane. CL synthase (1-18:0, 2-16:1, 3-16:1, 4-16:1), mitochondrial membrane (EC 2.7.8.41), encoded by CRD1 [YDL142C]. PMID 22345606. model.S(1588,1253) curated (PR #222)
- CDP-diacylglycerol (1-18:0, 2-16:1) + phosphatidylglycerol (1-18:0, 2-16:1) -> 2 H+ + CMP + cardiolipin (1-18:0, 2-16:1, 3-18:0, 4-16:1) in the mitochondrial membrane. CL synthase (1-18:0, 2-16:1, 3-18:0, 4-16:1), mitochondrial membrane (EC 2.7.8.41), encoded by CRD1 [YDL142C]. PMID 22345606. model.S(1588,1254) curated (PR #222)
- CDP-diacylglycerol (1-18:0, 2-16:1) + phosphatidylglycerol (1-18:1, 2-16:1) -> 2 H+ + CMP + cardiolipin (1-18:0, 2-16:1, 3-18:1, 4-16:1) in the mitochondrial membrane. CL synthase (1-18:0, 2-16:1, 3-18:1, 4-16:1), mitochondrial membrane (EC 2.7.8.41), encoded by CRD1 [YDL142C]. PMID 22345606. model.S(1588,1255) curated (PR #222)
- CDP-diacylglycerol (1-18:0, 2-16:1) + phosphatidylglycerol (1-16:0, 2-18:1) -> 2 H+ + CMP + cardiolipin (1-18:0, 2-16:1, 3-16:0, 4-18:1) in the mitochondrial membrane. CL synthase (1-18:0, 2-16:1, 3-16:0, 4-18:1), mitochondrial membrane (EC 2.7.8.41), encoded by CRD1 [YDL142C]. PMID 22345606. model.S(1588,1256) curated (PR #222)
- CDP-diacylglycerol (1-18:0, 2-16:1) + phosphatidylglycerol (1-16:1, 2-18:1) -> 2 H+ + CMP + cardiolipin (1-18:0, 2-16:1, 3-16:1, 4-18:1) in the mitochondrial membrane. CL synthase (1-18:0, 2-16:1, 3-16:1, 4-18:1), mitochondrial membrane (EC 2.7.8.41), encoded by CRD1 [YDL142C]. PMID 22345606. model.S(1588,1257) curated (PR #222)
- monolysocardiolipin (1-18:0, 2-16:1, 4-18:1) + phosphatidylcholine (1-18:0, 2-16:1) <-> cardiolipin (1-18:0, 2-16:1, 3-16:1, 4-18:1) + 1-acylglycerophosphocholine (18:0) in the mitochondrial membrane. MLCL (1-18:0, 2-16:1, 4-18:1):PC (1-18:0, 2-16:1) acyltransferase, mitochondrial membrane (EC 2.3.1.23), encoded by TAZ1 [YPR140W]. PMID 22345606.
- 1-acylglycerophosphocholine (18:0) + palmitoleoyl-CoA(4-) -> phosphatidylcholine (1-18:0, 2-16:1) + CoA in the mitochondrial membrane. lysoPC acyltransferase (1-18:0, 2-16:1), mitochondrial membrane, no gene assigned.
- 1-acylglycerophosphocholine (18:0) + oleoyl-CoA -> phosphatidylcholine (1-18:0, 2-18:1) + CoA in the mitochondrial membrane. lysoPC acyltransferase (1-18:0, 2-18:1), mitochondrial membrane, no gene assigned.
- CDP-diacylglycerol (1-18:1, 2-16:1) + phosphatidylglycerol (1-16:0, 2-16:1) -> 2 H+ + CMP + cardiolipin (1-18:1, 2-16:1, 3-16:0, 4-16:1) in the mitochondrial membrane. CL synthase (1-18:1, 2-16:1, 3-16:0, 4-16:1), mitochondrial membrane (EC 2.7.8.41), encoded by CRD1 [YDL142C]. PMID 22345606. model.S(1588,1258) curated (PR #222)
- H2O + cardiolipin (1-18:1, 2-16:1, 3-16:0, 4-16:1) -> H+ + palmitate + monolysocardiolipin (1-18:1, 2-16:1, 4-16:1) in the mitochondrial membrane. CL (1-18:1, 2-16:1, 3-16:0, 4-16:1) phospholipase (3-position), mitochondrial membrane (EC 3.5.1.-), encoded by CLD1 [YGR110W]. PMID 22345606.
- CDP-diacylglycerol (1-18:1, 2-16:1) + phosphatidylglycerol (1-16:1, 2-16:1) -> 2 H+ + CMP + cardiolipin (1-18:1, 2-16:1, 3-16:1, 4-16:1) in the mitochondrial membrane. CL synthase (1-18:1, 2-16:1, 3-16:1, 4-16:1), mitochondrial membrane (EC 2.7.8.41), encoded by CRD1 [YDL142C]. PMID 22345606. model.S(1588,1259) curated (PR #222)
- CDP-diacylglycerol (1-18:1, 2-16:1) + phosphatidylglycerol (1-18:0, 2-16:1) -> 2 H+ + CMP + cardiolipin (1-18:1, 2-16:1, 3-18:0, 4-16:1) in the mitochondrial membrane. CL synthase (1-18:1, 2-16:1, 3-18:0, 4-16:1), mitochondrial membrane (EC 2.7.8.41), encoded by CRD1 [YDL142C]. PMID 22345606. model.S(1588,1260) curated (PR #222)
- CDP-diacylglycerol (1-18:1, 2-16:1) + phosphatidylglycerol (1-18:1, 2-16:1) -> 2 H+ + CMP + cardiolipin (1-18:1, 2-16:1, 3-18:1, 4-16:1) in the mitochondrial membrane. CL synthase (1-18:1, 2-16:1, 3-18:1, 4-16:1), mitochondrial membrane (EC 2.7.8.41), encoded by CRD1 [YDL142C]. PMID 22345606. model.S(1588,1261) curated (PR #222)
- CDP-diacylglycerol (1-18:1, 2-16:1) + phosphatidylglycerol (1-16:0, 2-18:1) -> 2 H+ + CMP + cardiolipin (1-18:1, 2-16:1, 3-16:0, 4-18:1) in the mitochondrial membrane. CL synthase (1-18:1, 2-16:1, 3-16:0, 4-18:1), mitochondrial membrane (EC 2.7.8.41), encoded by CRD1 [YDL142C]. PMID 22345606. model.S(1588,1262) curated (PR #222)
- CDP-diacylglycerol (1-18:1, 2-16:1) + phosphatidylglycerol (1-16:1, 2-18:1) -> 2 H+ + CMP + cardiolipin (1-18:1, 2-16:1, 3-16:1, 4-18:1) in the mitochondrial membrane. CL synthase (1-18:1, 2-16:1, 3-16:1, 4-18:1), mitochondrial membrane (EC 2.7.8.41), encoded by CRD1 [YDL142C]. PMID 22345606. model.S(1588,1263) curated (PR #222)
- CDP-diacylglycerol (1-16:0, 2-18:1) + phosphatidylglycerol (1-16:0, 2-16:1) -> 2 H+ + CMP + cardiolipin (1-16:0, 2-18:1, 3-16:0, 4-16:1) in the mitochondrial membrane. CL synthase (1-16:0, 2-18:1, 3-16:0, 4-16:1), mitochondrial membrane (EC 2.7.8.41), encoded by CRD1 [YDL142C]. PMID 22345606. model.S(1588,1264) curated (PR #222)
- CDP-diacylglycerol (1-16:0, 2-18:1) + phosphatidylglycerol (1-16:1, 2-16:1) -> 2 H+ + CMP + cardiolipin (1-16:0, 2-18:1, 3-16:1, 4-16:1) in the mitochondrial membrane. CL synthase (1-16:0, 2-18:1, 3-16:1, 4-16:1), mitochondrial membrane (EC 2.7.8.41), encoded by CRD1 [YDL142C]. PMID 22345606. model.S(1588,1265) curated (PR #222)
- CDP-diacylglycerol (1-16:0, 2-18:1) + phosphatidylglycerol (1-18:0, 2-16:1) -> 2 H+ + CMP + cardiolipin (1-16:0, 2-18:1, 3-18:0, 4-16:1) in the mitochondrial membrane. CL synthase (1-16:0, 2-18:1, 3-18:0, 4-16:1), mitochondrial membrane (EC 2.7.8.41), encoded by CRD1 [YDL142C]. PMID 22345606. model.S(1588,1266) curated (PR #222)
- CDP-diacylglycerol (1-16:0, 2-18:1) + phosphatidylglycerol (1-18:1, 2-16:1) -> 2 H+ + CMP + cardiolipin (1-16:0, 2-18:1, 3-18:1, 4-16:1) in the mitochondrial membrane. CL synthase (1-16:0, 2-18:1, 3-18:1, 4-16:1), mitochondrial membrane (EC 2.7.8.41), encoded by CRD1 [YDL142C]. PMID 22345606. model.S(1588,1267) curated (PR #222)
- CDP-diacylglycerol (1-16:0, 2-18:1) + phosphatidylglycerol (1-16:0, 2-18:1) -> 2 H+ + CMP + cardiolipin (1-16:0, 2-18:1, 3-16:0, 4-18:1) in the mitochondrial membrane. CL synthase (1-16:0, 2-18:1, 3-16:0, 4-18:1), mitochondrial membrane (EC 2.7.8.41), encoded by CRD1 [YDL142C]. PMID 22345606. model.S(1588,1268) curated (PR #222)
- CDP-diacylglycerol (1-16:0, 2-18:1) + phosphatidylglycerol (1-16:1, 2-18:1) -> 2 H+ + CMP + cardiolipin (1-16:0, 2-18:1, 3-16:1, 4-18:1) in the mitochondrial membrane. CL synthase (1-16:0, 2-18:1, 3-16:1, 4-18:1), mitochondrial membrane (EC 2.7.8.41), encoded by CRD1 [YDL142C]. PMID 22345606. model.S(1588,1269) curated (PR #222)
- CDP-diacylglycerol (1-16:1, 2-18:1) + phosphatidylglycerol (1-16:0, 2-16:1) -> 2 H+ + CMP + cardiolipin (1-16:1, 2-18:1, 3-16:0, 4-16:1) in the mitochondrial membrane. CL synthase (1-16:1, 2-18:1, 3-16:0, 4-16:1), mitochondrial membrane (EC 2.7.8.41), encoded by CRD1 [YDL142C]. PMID 22345606. model.S(1588,1270) curated (PR #222)
- CDP-diacylglycerol (1-16:1, 2-18:1) + phosphatidylglycerol (1-16:1, 2-16:1) -> 2 H+ + CMP + cardiolipin (1-16:1, 2-18:1, 3-16:1, 4-16:1) in the mitochondrial membrane. CL synthase (1-16:1, 2-18:1, 3-16:1, 4-16:1), mitochondrial membrane (EC 2.7.8.41), encoded by CRD1 [YDL142C]. PMID 22345606. model.S(1588,1271) curated (PR #222)
- CDP-diacylglycerol (1-16:1, 2-18:1) + phosphatidylglycerol (1-18:0, 2-16:1) -> 2 H+ + CMP + cardiolipin (1-16:1, 2-18:1, 3-18:0, 4-16:1) in the mitochondrial membrane. CL synthase (1-16:1, 2-18:1, 3-18:0, 4-16:1), mitochondrial membrane (EC 2.7.8.41), encoded by CRD1 [YDL142C]. PMID 22345606. model.S(1588,1272) curated (PR #222)
- CDP-diacylglycerol (1-16:1, 2-18:1) + phosphatidylglycerol (1-18:1, 2-16:1) -> 2 H+ + CMP + cardiolipin (1-16:1, 2-18:1, 3-18:1, 4-16:1) in the mitochondrial membrane. CL synthase (1-16:1, 2-18:1, 3-18:1, 4-16:1), mitochondrial membrane (EC 2.7.8.41), encoded by CRD1 [YDL142C]. PMID 22345606. model.S(1588,1273) curated (PR #222)
- CDP-diacylglycerol (1-16:1, 2-18:1) + phosphatidylglycerol (1-16:0, 2-18:1) -> 2 H+ + CMP + cardiolipin (1-16:1, 2-18:1, 3-16:0, 4-18:1) in the mitochondrial membrane. CL synthase (1-16:1, 2-18:1, 3-16:0, 4-18:1), mitochondrial membrane (EC 2.7.8.41), encoded by CRD1 [YDL142C]. PMID 22345606. model.S(1588,1274) curated (PR #222)
- CDP-diacylglycerol (1-16:1, 2-18:1) + phosphatidylglycerol (1-16:1, 2-18:1) -> 2 H+ + CMP + cardiolipin (1-16:1, 2-18:1, 3-16:1, 4-18:1) in the mitochondrial membrane. CL synthase (1-16:1, 2-18:1, 3-16:1, 4-18:1), mitochondrial membrane (EC 2.7.8.41), encoded by CRD1 [YDL142C]. PMID 22345606. model.S(1588,1275) curated (PR #222)
- H2O + phosphatidylcholine (1-16:0, 2-18:1) -> H+ + 1-acylglycerophosphocholine (16:0) + oleate in the cell envelope. PC phospholipase B (1-16:0, 2-18:1), cell envelope (EC 3.1.1.5), encoded by PLB1 [YMR008C]. PMID 22345606.
- 1-phosphatidyl-1D-myo-inositol (1-18:1, 2-16:1) + H2O -> H+ + palmitoleate + 1-acylglycerophosphoinositol (18:1) in the cell envelope. PI phospholipase B (1-18:1, 2-16:1), cell envelope (EC 3.1.1.5), encoded by PLB3 [YOL011W]. PMID 22345606.
- H2O + phosphatidylglycerol (1-16:0, 2-16:1) -> 2 H+ + glycerol 3-phosphate + diglyceride (1-16:0, 2-16:1) in the mitochondrial membrane. PG phospholipase C (1-16:0, 2-16:1), mitochondrial membrane (EC 3.1.4.-), encoded by PGC1 [YPL206C]. PMID 22345606. model.S(1588,1772) curated (PR #222)
- H2O + phosphatidylglycerol (1-16:1, 2-16:1) -> 2 H+ + glycerol 3-phosphate + diglyceride (1-16:1, 2-16:1) in the mitochondrial membrane. PG phospholipase C (1-16:1, 2-16:1), mitochondrial membrane (EC 3.1.4.-), encoded by PGC1 [YPL206C]. PMID 22345606. model.S(1588,1773) curated (PR #222)
- H2O + phosphatidylglycerol (1-18:0, 2-16:1) -> 2 H+ + glycerol 3-phosphate + diglyceride (1-18:0, 2-16:1) in the mitochondrial membrane. PG phospholipase C (1-18:0, 2-16:1), mitochondrial membrane (EC 3.1.4.-), encoded by PGC1 [YPL206C]. PMID 22345606. model.S(1588,1774) curated (PR #222)
- H2O + phosphatidylglycerol (1-18:1, 2-16:1) -> 2 H+ + glycerol 3-phosphate + diglyceride (1-18:1, 2-16:1) in the mitochondrial membrane. PG phospholipase C (1-18:1, 2-16:1), mitochondrial membrane (EC 3.1.4.-), encoded by PGC1 [YPL206C]. PMID 22345606. model.S(1588,1775) curated (PR #222)
- H2O + phosphatidylglycerol (1-16:0, 2-18:1) -> 2 H+ + glycerol 3-phosphate + diglyceride (1-16:0, 2-18:1) in the mitochondrial membrane. PG phospholipase C (1-16:0, 2-18:1), mitochondrial membrane (EC 3.1.4.-), encoded by PGC1 [YPL206C]. PMID 22345606. model.S(1588,1776) curated (PR #222)
- H2O + phosphatidylglycerol (1-16:1, 2-18:1) -> 2 H+ + glycerol 3-phosphate + diglyceride (1-16:1, 2-18:1) in the mitochondrial membrane. PG phospholipase C (1-16:1, 2-18:1), mitochondrial membrane (EC 3.1.4.-), encoded by PGC1 [YPL206C]. PMID 22345606. model.S(1588,1777) curated (PR #222)
- H+ + H2O + phosphatidylcholine (1-16:1, 2-16:1) -> choline + phosphatidate (1-16:1, 2-16:1) in the cell envelope. PC phospholipase D (1-16:1, 2-16:1), cell envelope (EC 3.1.4.4), encoded by SPO14 [YKR031C]. PMID 22345606. model.S(600,1779) curated (PR #222)
- H+ + H2O + phosphatidylcholine (1-18:0, 2-16:1) -> choline + phosphatidate (1-18:0, 2-16:1) in the cell envelope. PC phospholipase D (1-18:0, 2-16:1), cell envelope (EC 3.1.4.4), encoded by SPO14 [YKR031C]. PMID 22345606. model.S(600,1780) curated (PR #222)
- H2O + 1-oleoyl-sn-glycerol -> glycerol + H+ + oleate in the cytoplasm. Putative esterase YMR210W (EC 3.1.1.-), encoded by MGL2 [YMR210W]. added after new annotation (PR #142)